A KEGG organism pathway
Organism: Thermosipho sp. 1063 (Prokaryotes > Bacteria > Thermotogota > Thermosipho)
Genes are placed on KEGG's reference pathway by orthology. The organism may not use every step.

Reactions
L-Aspartate => 4-Phospho-L-aspartate. ATP + L-Aspartate <=> ADP + 4-Phospho-L-aspartate (R00480, EC 2.7.2.4). Catalysed by aspartate kinase: BG95_00950.
Pyruvate + L-Aspartate 4-semialdehyde => (2S,4S)-4-Hydroxy-2,3,4,5-tetrahydrodipicolinate. L-Aspartate 4-semialdehyde + Pyruvate <=> (2S,4S)-4-Hydroxy-2,3,4,5-tetrahydrodipicolinate + H2O (R10147, EC 4.3.3.7). Catalysed by 4-hydroxy-tetrahydrodipicolinate synthase: BG95_00935.
(2S,4S)-4-Hydroxy-2,3,4,5-tetrahydrodipicolinate => 2,3,4,5-Tetrahydrodipicolinate. 2,3,4,5-Tetrahydrodipicolinate + NAD+ + H2O <=> (2S,4S)-4-Hydroxy-2,3,4,5-tetrahydrodipicolinate + NADH + H+ (R04198, EC 1.17.1.8). Catalysed by 4-hydroxy-tetrahydrodipicolinate reductase: BG95_00940.
(2S,4S)-4-Hydroxy-2,3,4,5-tetrahydrodipicolinate => 2,3,4,5-Tetrahydrodipicolinate. 2,3,4,5-Tetrahydrodipicolinate + NADP+ + H2O <=> (2S,4S)-4-Hydroxy-2,3,4,5-tetrahydrodipicolinate + NADPH + H+ (R04199, EC 1.17.1.8). Catalysed by 4-hydroxy-tetrahydrodipicolinate reductase: BG95_00940.

Other genes on the map
BG95_00925: aspartate-semialdehyde dehydrogenase [K00133; EC 1.2.1.11]

The pathway described above: Monobactam biosynthesis - Thermosipho sp. 1063
KEGG pathway thp00261
Class: Metabolism > Biosynthesis of other secondary metabolites
